# Metabolic pathways - Polaribacter sp. BM10 (part 1 of 6)
KEGG pathway pola01100
Organism: Polaribacter sp. BM10 (Prokaryotes > Bacteria > Bacteroidota > Polaribacter)
Projected from a reference pathway through KEGG orthologs, so not all of it need apply to this organism.
Class: Pathway map

Fatty acid biosynthesis, elongation (module M00083, complete in this genome):
Step 1: Acetyl-[acyl-carrier protein] + Malonyl-[acyl-carrier protein] <=> Acetoacetyl-[acp]. Acetyl-[acyl-carrier protein] + Malonyl-[acyl-carrier protein] <=> Acetoacetyl-[acp] + CO2 + Acyl-carrier protein (R04355, EC 2.3.1.179, 2.3.1.41). Catalysed by 3-oxoacyl-[acyl-carrier-protein] synthase I: BXQ17_11040; 3-oxoacyl-[acyl-carrier-protein] synthase II: BXQ17_10345.
Step 2: Acetoacetyl-[acp] <=> (3R)-3-Hydroxybutanoyl-[acyl-carrier protein]. (3R)-3-Hydroxybutanoyl-[acyl-carrier protein] + NADP+ <=> Acetoacetyl-[acp] + NADPH + H+ (R04533, EC 1.1.1.100). Catalysed by 3-oxoacyl-[acyl-carrier protein] reductase: BXQ17_03530, BXQ17_06195, BXQ17_14165.
Step 3: (3R)-3-Hydroxybutanoyl-[acyl-carrier protein] <=> But-2-enoyl-[acyl-carrier protein]. (3R)-3-Hydroxybutanoyl-[acyl-carrier protein] <=> But-2-enoyl-[acyl-carrier protein] + H2O (R04428, EC 4.2.1.59). Catalysed by 3-hydroxyacyl-[acyl-carrier-protein] dehydratase: BXQ17_11035; UDP-3-O-[3-hydroxymyristoyl] N-acetylglucosamine deacetylase / 3-hydroxyacyl-[acyl-carrier-protein] dehydratase: BXQ17_03555.
Step 4: But-2-enoyl-[acyl-carrier protein] <=> Butyryl-[acp]. Butyryl-[acp] + NAD+ <=> But-2-enoyl-[acyl-carrier protein] + NADH + H+ (R04429, EC 1.3.1.9). Catalysed by enoyl-[acyl-carrier protein] reductase I: BXQ17_01450; enoyl-[acyl-carrier protein] reductase / trans-2-enoyl-CoA reductase (NAD+): BXQ17_01330; enoyl-[acyl-carrier protein] reductase II: BXQ17_04275. Alternatively: Butyryl-[acp] + NADP+ <=> But-2-enoyl-[acyl-carrier protein] + NADPH + H+ (R04430, EC 1.3.1.10). Catalysed by enoyl-[acyl-carrier protein] reductase I: BXQ17_01450.
Step 5: Butyryl-[acp] + Malonyl-[acyl-carrier protein] <=> 3-Oxohexanoyl-[acp]. Butyryl-[acp] + Malonyl-[acyl-carrier protein] <=> 3-Oxohexanoyl-[acp] + CO2 + Acyl-carrier protein (R04952, EC 2.3.1.179, 2.3.1.41). Catalysed by 3-oxoacyl-[acyl-carrier-protein] synthase I: BXQ17_11040; 3-oxoacyl-[acyl-carrier-protein] synthase II: BXQ17_10345.
Step 6: 3-Oxohexanoyl-[acp] <=> (3R)-3-Hydroxyhexanoyl-[acyl-carrier protein]. (3R)-3-Hydroxyhexanoyl-[acyl-carrier protein] + NADP+ <=> 3-Oxohexanoyl-[acp] + NADPH + H+ (R04953, EC 1.1.1.100). Catalysed by 3-oxoacyl-[acyl-carrier protein] reductase: BXQ17_03530, BXQ17_06195, BXQ17_14165.
Step 7: (3R)-3-Hydroxyhexanoyl-[acyl-carrier protein] <=> trans-Hex-2-enoyl-[acp]. (3R)-3-Hydroxyhexanoyl-[acyl-carrier protein] <=> trans-Hex-2-enoyl-[acp] + H2O (R04954, EC 4.2.1.59). Catalysed by 3-hydroxyacyl-[acyl-carrier-protein] dehydratase: BXQ17_11035; UDP-3-O-[3-hydroxymyristoyl] N-acetylglucosamine deacetylase / 3-hydroxyacyl-[acyl-carrier-protein] dehydratase: BXQ17_03555.
Step 8: trans-Hex-2-enoyl-[acp] <=> Hexanoyl-[acp]. Hexanoyl-[acp] + NAD+ <=> trans-Hex-2-enoyl-[acp] + NADH + H+ (R04955, EC 1.3.1.9). Catalysed by enoyl-[acyl-carrier protein] reductase I: BXQ17_01450; enoyl-[acyl-carrier protein] reductase / trans-2-enoyl-CoA reductase (NAD+): BXQ17_01330; enoyl-[acyl-carrier protein] reductase II: BXQ17_04275. Alternatively: Hexanoyl-[acp] + NADP+ <=> trans-Hex-2-enoyl-[acp] + NADPH + H+ (R04956, EC 1.3.1.10). Catalysed by enoyl-[acyl-carrier protein] reductase I: BXQ17_01450.
Step 9: Hexanoyl-[acp] + Malonyl-[acyl-carrier protein] <=> 3-Oxooctanoyl-[acp]. Hexanoyl-[acp] + Malonyl-[acyl-carrier protein] <=> 3-Oxooctanoyl-[acp] + CO2 + Acyl-carrier protein (R04957, EC 2.3.1.179, 2.3.1.41). Catalysed by 3-oxoacyl-[acyl-carrier-protein] synthase I: BXQ17_11040; 3-oxoacyl-[acyl-carrier-protein] synthase II: BXQ17_10345.
Step 10: 3-Oxooctanoyl-[acp] <=> (3R)-3-Hydroxyoctanoyl-[acyl-carrier protein]. (3R)-3-Hydroxyoctanoyl-[acyl-carrier protein] + NADP+ <=> 3-Oxooctanoyl-[acp] + NADPH + H+ (R04536, EC 1.1.1.100). Catalysed by 3-oxoacyl-[acyl-carrier protein] reductase: BXQ17_03530, BXQ17_06195, BXQ17_14165.
Step 11: (3R)-3-Hydroxyoctanoyl-[acyl-carrier protein] <=> trans-Oct-2-enoyl-[acp]. (3R)-3-Hydroxyoctanoyl-[acyl-carrier protein] <=> trans-Oct-2-enoyl-[acp] + H2O (R04537, EC 4.2.1.59). Catalysed by 3-hydroxyacyl-[acyl-carrier-protein] dehydratase: BXQ17_11035; UDP-3-O-[3-hydroxymyristoyl] N-acetylglucosamine deacetylase / 3-hydroxyacyl-[acyl-carrier-protein] dehydratase: BXQ17_03555.
Step 12: trans-Oct-2-enoyl-[acp] <=> Octanoyl-[acp]. Octanoyl-[acp] + NAD+ <=> trans-Oct-2-enoyl-[acp] + NADH + H+ (R04958, EC 1.3.1.9). Catalysed by enoyl-[acyl-carrier protein] reductase I: BXQ17_01450; enoyl-[acyl-carrier protein] reductase / trans-2-enoyl-CoA reductase (NAD+): BXQ17_01330; enoyl-[acyl-carrier protein] reductase II: BXQ17_04275. Alternatively: Octanoyl-[acp] + NADP+ <=> trans-Oct-2-enoyl-[acp] + NADPH + H+ (R04959, EC 1.3.1.10). Catalysed by enoyl-[acyl-carrier protein] reductase I: BXQ17_01450.
Step 13: Octanoyl-[acp] + Malonyl-[acyl-carrier protein] <=> 3-Oxodecanoyl-[acp]. Octanoyl-[acp] + Malonyl-[acyl-carrier protein] <=> 3-Oxodecanoyl-[acp] + CO2 + Acyl-carrier protein (R04960, EC 2.3.1.179, 2.3.1.41). Catalysed by 3-oxoacyl-[acyl-carrier-protein] synthase I: BXQ17_11040; 3-oxoacyl-[acyl-carrier-protein] synthase II: BXQ17_10345.
Step 14: 3-Oxodecanoyl-[acp] <=> (3R)-3-Hydroxydecanoyl-[acyl-carrier protein]. (3R)-3-Hydroxydecanoyl-[acyl-carrier protein] + NADP+ <=> 3-Oxodecanoyl-[acp] + NADPH (R04534, EC 1.1.1.100). Catalysed by 3-oxoacyl-[acyl-carrier protein] reductase: BXQ17_03530, BXQ17_06195, BXQ17_14165.
Step 15: (3R)-3-Hydroxydecanoyl-[acyl-carrier protein] <=> trans-Dec-2-enoyl-[acp]. (3R)-3-Hydroxydecanoyl-[acyl-carrier protein] <=> trans-Dec-2-enoyl-[acp] + H2O (R04535, EC 4.2.1.59). Catalysed by 3-hydroxyacyl-[acyl-carrier-protein] dehydratase: BXQ17_11035; UDP-3-O-[3-hydroxymyristoyl] N-acetylglucosamine deacetylase / 3-hydroxyacyl-[acyl-carrier-protein] dehydratase: BXQ17_03555.
Step 16: trans-Dec-2-enoyl-[acp] <=> Decanoyl-[acp]. Decanoyl-[acp] + NAD+ <=> trans-Dec-2-enoyl-[acp] + NADH + H+ (R04961, EC 1.3.1.9). Catalysed by enoyl-[acyl-carrier protein] reductase I: BXQ17_01450; enoyl-[acyl-carrier protein] reductase / trans-2-enoyl-CoA reductase (NAD+): BXQ17_01330; enoyl-[acyl-carrier protein] reductase II: BXQ17_04275. Alternatively: Decanoyl-[acp] + NADP+ <=> trans-Dec-2-enoyl-[acp] + NADPH + H+ (R04962, EC 1.3.1.10). Catalysed by enoyl-[acyl-carrier protein] reductase I: BXQ17_01450.
Step 17: Decanoyl-[acp] + Malonyl-[acyl-carrier protein] <=> 3-Oxododecanoyl-[acp]. Decanoyl-[acp] + Malonyl-[acyl-carrier protein] <=> 3-Oxododecanoyl-[acp] + CO2 + Acyl-carrier protein (R04963, EC 2.3.1.179, 2.3.1.41). Catalysed by 3-oxoacyl-[acyl-carrier-protein] synthase I: BXQ17_11040; 3-oxoacyl-[acyl-carrier-protein] synthase II: BXQ17_10345.
Step 18: 3-Oxododecanoyl-[acp] <=> (3R)-3-Hydroxydodecanoyl-[acyl-carrier protein]. (3R)-3-Hydroxydodecanoyl-[acyl-carrier protein] + NADP+ <=> 3-Oxododecanoyl-[acp] + NADPH + H+ (R04964, EC 1.1.1.100). Catalysed by 3-oxoacyl-[acyl-carrier protein] reductase: BXQ17_03530, BXQ17_06195, BXQ17_14165.
Step 19: (3R)-3-Hydroxydodecanoyl-[acyl-carrier protein] <=> trans-Dodec-2-enoyl-[acp]. (3R)-3-Hydroxydodecanoyl-[acyl-carrier protein] <=> trans-Dodec-2-enoyl-[acp] + H2O (R04965, EC 4.2.1.59). Catalysed by 3-hydroxyacyl-[acyl-carrier-protein] dehydratase: BXQ17_11035; UDP-3-O-[3-hydroxymyristoyl] N-acetylglucosamine deacetylase / 3-hydroxyacyl-[acyl-carrier-protein] dehydratase: BXQ17_03555.
Step 20: trans-Dodec-2-enoyl-[acp] <=> Dodecanoyl-[acyl-carrier protein]. Dodecanoyl-[acyl-carrier protein] + NAD+ <=> trans-Dodec-2-enoyl-[acp] + NADH + H+ (R04724, EC 1.3.1.9). Catalysed by enoyl-[acyl-carrier protein] reductase I: BXQ17_01450; enoyl-[acyl-carrier protein] reductase / trans-2-enoyl-CoA reductase (NAD+): BXQ17_01330; enoyl-[acyl-carrier protein] reductase II: BXQ17_04275. Alternatively: Dodecanoyl-[acyl-carrier protein] + NADP+ <=> trans-Dodec-2-enoyl-[acp] + NADPH + H+ (R04725, EC 1.3.1.10). Catalysed by enoyl-[acyl-carrier protein] reductase I: BXQ17_01450.
Step 21: Dodecanoyl-[acyl-carrier protein] + Malonyl-[acyl-carrier protein] <=> 3-Oxotetradecanoyl-[acp]. Dodecanoyl-[acyl-carrier protein] + Malonyl-[acyl-carrier protein] <=> 3-Oxotetradecanoyl-[acp] + CO2 + Acyl-carrier protein (R04726, EC 2.3.1.179, 2.3.1.41). Catalysed by 3-oxoacyl-[acyl-carrier-protein] synthase I: BXQ17_11040; 3-oxoacyl-[acyl-carrier-protein] synthase II: BXQ17_10345.
Step 22: 3-Oxotetradecanoyl-[acp] <=> (3R)-3-Hydroxytetradecanoyl-[acyl-carrier protein]. (3R)-3-Hydroxytetradecanoyl-[acyl-carrier protein] + NADP+ <=> 3-Oxotetradecanoyl-[acp] + NADPH + H+ (R04566, EC 1.1.1.100). Catalysed by 3-oxoacyl-[acyl-carrier protein] reductase: BXQ17_03530, BXQ17_06195, BXQ17_14165.
Step 23: (3R)-3-Hydroxytetradecanoyl-[acyl-carrier protein] <=> trans-Tetradec-2-enoyl-[acp]. (3R)-3-Hydroxytetradecanoyl-[acyl-carrier protein] <=> trans-Tetradec-2-enoyl-[acp] + H2O (R04568, EC 4.2.1.59). Catalysed by 3-hydroxyacyl-[acyl-carrier-protein] dehydratase: BXQ17_11035; UDP-3-O-[3-hydroxymyristoyl] N-acetylglucosamine deacetylase / 3-hydroxyacyl-[acyl-carrier-protein] dehydratase: BXQ17_03555.
Step 24: trans-Tetradec-2-enoyl-[acp] <=> Tetradecanoyl-[acp]. Tetradecanoyl-[acp] + NAD+ <=> trans-Tetradec-2-enoyl-[acp] + NADH + H+ (R04966, EC 1.3.1.9). Catalysed by enoyl-[acyl-carrier protein] reductase I: BXQ17_01450; enoyl-[acyl-carrier protein] reductase / trans-2-enoyl-CoA reductase (NAD+): BXQ17_01330; enoyl-[acyl-carrier protein] reductase II: BXQ17_04275. Alternatively: Tetradecanoyl-[acp] + NADP+ <=> trans-Tetradec-2-enoyl-[acp] + NADPH + H+ (R04967, EC 1.3.1.10). Catalysed by enoyl-[acyl-carrier protein] reductase I: BXQ17_01450.
Step 25: Tetradecanoyl-[acp] + Malonyl-[acyl-carrier protein] <=> 3-Oxohexadecanoyl-[acp]. Tetradecanoyl-[acp] + Malonyl-[acyl-carrier protein] <=> 3-Oxohexadecanoyl-[acp] + CO2 + Acyl-carrier protein (R04968, EC 2.3.1.179, 2.3.1.41). Catalysed by 3-oxoacyl-[acyl-carrier-protein] synthase I: BXQ17_11040; 3-oxoacyl-[acyl-carrier-protein] synthase II: BXQ17_10345.
Step 26: 3-Oxohexadecanoyl-[acp] <=> (3R)-3-Hydroxypalmitoyl-[acyl-carrier protein]. (3R)-3-Hydroxypalmitoyl-[acyl-carrier protein] + NADP+ <=> 3-Oxohexadecanoyl-[acp] + NADPH + H+ (R04543, EC 1.1.1.100). Catalysed by 3-oxoacyl-[acyl-carrier protein] reductase: BXQ17_03530, BXQ17_06195, BXQ17_14165.
Step 27: (3R)-3-Hydroxypalmitoyl-[acyl-carrier protein] <=> trans-Hexadec-2-enoyl-[acp]. (3R)-3-Hydroxypalmitoyl-[acyl-carrier protein] <=> trans-Hexadec-2-enoyl-[acp] + H2O (R04544, EC 4.2.1.59). Catalysed by 3-hydroxyacyl-[acyl-carrier-protein] dehydratase: BXQ17_11035; UDP-3-O-[3-hydroxymyristoyl] N-acetylglucosamine deacetylase / 3-hydroxyacyl-[acyl-carrier-protein] dehydratase: BXQ17_03555.
Step 28: trans-Hexadec-2-enoyl-[acp] <=> Hexadecanoyl-[acp]. Hexadecanoyl-[acp] + NAD+ <=> trans-Hexadec-2-enoyl-[acp] + NADH + H+ (R04969, EC 1.3.1.9). Catalysed by enoyl-[acyl-carrier protein] reductase I: BXQ17_01450; enoyl-[acyl-carrier protein] reductase / trans-2-enoyl-CoA reductase (NAD+): BXQ17_01330; enoyl-[acyl-carrier protein] reductase II: BXQ17_04275. Alternatively: Hexadecanoyl-[acp] + NADP+ <=> trans-Hexadec-2-enoyl-[acp] + NADPH + H+ (R04970, EC 1.3.1.10). Catalysed by enoyl-[acyl-carrier protein] reductase I: BXQ17_01450.

Citrate cycle (TCA cycle, Krebs cycle) (module M00009, complete in this genome):
Step 1: Acetyl-CoA + Oxaloacetate <=> Citrate. Citrate + CoA <=> Acetyl-CoA + H2O + Oxaloacetate (R00351, EC 2.3.3.1). Catalysed by citrate synthase: BXQ17_06340.
Step 2: Citrate <=> Isocitrate. Citrate <=> cis-Aconitate + H2O (R01325, EC 4.2.1.3). Catalysed by aconitate hydratase: BXQ17_02255; aconitate hydratase 2 / 2-methylisocitrate dehydratase: BXQ17_02250. Then: Isocitrate <=> cis-Aconitate + H2O (R01900, EC 4.2.1.3). Catalysed by aconitate hydratase: BXQ17_02255; aconitate hydratase 2 / 2-methylisocitrate dehydratase: BXQ17_02250. Alternatively: Citrate <=> Isocitrate (R01324, EC 4.2.1.3). Catalysed by aconitate hydratase: BXQ17_02255; aconitate hydratase 2 / 2-methylisocitrate dehydratase: BXQ17_02250.
Step 3: Isocitrate <=> 2-Oxoglutarate. Isocitrate + NADP+ <=> Oxalosuccinate + NADPH + H+ (R01899, EC 1.1.1.42). Catalysed by isocitrate dehydrogenase: BXQ17_00655. Then: Oxalosuccinate <=> 2-Oxoglutarate + CO2 (R00268, EC 1.1.1.42). Catalysed by isocitrate dehydrogenase: BXQ17_00655. Alternatively: Isocitrate + NADP+ <=> 2-Oxoglutarate + CO2 + NADPH + H+ (R00267, EC 1.1.1.42). Catalysed by isocitrate dehydrogenase: BXQ17_00655.
Step 4: 2-Oxoglutarate + Enzyme N6-(lipoyl)lysine => [Dihydrolipoyllysine-residue succinyltransferase] S-succinyldihydrolipoyllysine. 2-Oxoglutarate + Thiamin diphosphate <=> 3-Carboxy-1-hydroxypropyl-ThPP + CO2 (R00621, EC 1.2.4.2). Catalysed by 2-oxoglutarate dehydrogenase E1 component: BXQ17_12365. Then: 3-Carboxy-1-hydroxypropyl-ThPP + Enzyme N6-(lipoyl)lysine <=> [Dihydrolipoyllysine-residue succinyltransferase] S-succinyldihydrolipoyllysine + Thiamin diphosphate (R03316, EC 1.2.4.2). Catalysed by 2-oxoglutarate dehydrogenase E1 component: BXQ17_12365. Alternatively: 2-Oxoglutarate + Enzyme N6-(lipoyl)lysine <=> [Dihydrolipoyllysine-residue succinyltransferase] S-succinyldihydrolipoyllysine + CO2 (R01700, EC 1.2.4.2). Catalysed by 2-oxoglutarate dehydrogenase E1 component: BXQ17_12365.
Step 5: [Dihydrolipoyllysine-residue succinyltransferase] S-succinyldihydrolipoyllysine => Succinyl-CoA + Enzyme N6-(dihydrolipoyl)lysine. Succinyl-CoA + Enzyme N6-(dihydrolipoyl)lysine <=> CoA + [Dihydrolipoyllysine-residue succinyltransferase] S-succinyldihydrolipoyllysine (R02570, EC 2.3.1.61). Catalysed by 2-oxoglutarate dehydrogenase E2 component (dihydrolipoamide succinyltransferase): BXQ17_00320, BXQ17_12370.
Step 6: Enzyme N6-(dihydrolipoyl)lysine <=> Enzyme N6-(lipoyl)lysine. Enzyme N6-(dihydrolipoyl)lysine + NAD+ <=> Enzyme N6-(lipoyl)lysine + NADH + H+ (R07618, EC 1.8.1.4). Catalysed by dihydrolipoyl dehydrogenase: BXQ17_01575, BXQ17_13180.
Step 7: Succinyl-CoA <=> Succinate. ATP + Succinate + CoA <=> ADP + Orthophosphate + Succinyl-CoA (R00405, EC 6.2.1.5). Catalysed by succinyl-CoA synthetase alpha subunit: BXQ17_03535; succinyl-CoA synthetase beta subunit: BXQ17_01865.
Step 8: Succinate <=> Fumarate. Quinone + Succinate <=> Hydroquinone + Fumarate (R02164, EC 1.3.5.1). Catalysed by succinate dehydrogenase flavoprotein subunit: sdhA (BXQ17_10450); succinate dehydrogenase iron-sulfur subunit: BXQ17_10445; succinate dehydrogenase cytochrome b subunit: BXQ17_10455.
Step 9: Fumarate <=> (S)-Malate. (S)-Malate <=> Fumarate + H2O (R01082, EC 4.2.1.2). Catalysed by fumarate hydratase, class II: BXQ17_04855.
Step 10: (S)-Malate <=> Oxaloacetate. (S)-Malate + NAD+ <=> Oxaloacetate + NADH + H+ (R00342, EC 1.1.1.37). Catalysed by malate dehydrogenase: BXQ17_06815. Alternatively: (S)-Malate + Quinone <=> Oxaloacetate + Hydroquinone (R00361, EC 1.1.5.4). Catalysed by malate dehydrogenase (quinone): BXQ17_03740.

Valine/isoleucine biosynthesis, pyruvate => valine / 2-oxobutanoate => isoleucine (module M00019, complete in this genome):
Step 1: Pyruvate <=> (S)-2-Acetolactate. (S)-2-Acetolactate + CO2 <=> 2 Pyruvate (R00226, EC 2.2.1.6). Catalysed by acetolactate synthase I/II/III large subunit: BXQ17_08685; acetolactate synthase I/III small subunit: BXQ17_08680.
Step 2: (S)-2-Acetolactate <=> 3-Hydroxy-3-methyl-2-oxobutanoic acid (R05071, EC 1.1.1.86). Catalysed by ketol-acid reductoisomerase: BXQ17_08675.
Step 3: 3-Hydroxy-3-methyl-2-oxobutanoic acid => (R)-2,3-Dihydroxy-3-methylbutanoate. (R)-2,3-Dihydroxy-3-methylbutanoate + NADP+ <=> 3-Hydroxy-3-methyl-2-oxobutanoic acid + NADPH + H+ (R04440, EC 1.1.1.86). Catalysed by ketol-acid reductoisomerase: BXQ17_08675.
Alternative to steps 2-3: (S)-2-Acetolactate => (R)-2,3-Dihydroxy-3-methylbutanoate. (R)-2,3-Dihydroxy-3-methylbutanoate + NADP+ <=> (S)-2-Acetolactate + NADPH + H+ (R04439, EC 1.1.1.86). Catalysed by ketol-acid reductoisomerase: BXQ17_08675.
Step 4: (R)-2,3-Dihydroxy-3-methylbutanoate <=> 3-Methyl-2-oxobutanoic acid. (R)-2,3-Dihydroxy-3-methylbutanoate <=> 3-Methyl-2-oxobutanoic acid + H2O (R04441, EC 4.2.1.9). Catalysed by dihydroxy-acid dehydratase: BXQ17_08690.
Step 5: 3-Methyl-2-oxobutanoic acid <=> L-Valine. L-Valine + 2-Oxoglutarate <=> 3-Methyl-2-oxobutanoic acid + L-Glutamate (R01214, EC 2.6.1.42). Catalysed by branched-chain amino acid aminotransferase: BXQ17_05385, BXQ17_07540.
Step 6: New starting compound: 2-Oxobutanoate <=> (S)-2-Aceto-2-hydroxybutanoate. Pyruvate + 2-Oxobutanoate <=> (S)-2-Aceto-2-hydroxybutanoate + CO2 (R08648, EC 2.2.1.6). Catalysed by acetolactate synthase I/II/III large subunit: BXQ17_08685; acetolactate synthase I/III small subunit: BXQ17_08680.
Step 7: (S)-2-Aceto-2-hydroxybutanoate <=> (R)-3-Hydroxy-3-methyl-2-oxopentanoate (R05069, EC 1.1.1.86). Catalysed by ketol-acid reductoisomerase: BXQ17_08675.
Step 8: (R)-3-Hydroxy-3-methyl-2-oxopentanoate => (R)-2,3-Dihydroxy-3-methylpentanoate. (R)-2,3-Dihydroxy-3-methylpentanoate + NADP+ <=> (R)-3-Hydroxy-3-methyl-2-oxopentanoate + NADPH + H+ (R05068, EC 1.1.1.86). Catalysed by ketol-acid reductoisomerase: BXQ17_08675.
Step 9: (R)-2,3-Dihydroxy-3-methylpentanoate <=> (S)-3-Methyl-2-oxopentanoic acid. (R)-2,3-Dihydroxy-3-methylpentanoate <=> (S)-3-Methyl-2-oxopentanoic acid + H2O (R05070, EC 4.2.1.9). Catalysed by dihydroxy-acid dehydratase: BXQ17_08690.
Step 10: (S)-3-Methyl-2-oxopentanoic acid <=> L-Isoleucine. L-Isoleucine + 2-Oxoglutarate <=> (S)-3-Methyl-2-oxopentanoic acid + L-Glutamate (R02199, EC 2.6.1.42). Catalysed by branched-chain amino acid aminotransferase: BXQ17_05385, BXQ17_07540.

De novo purine biosynthesis, PRPP + glutamine => IMP (module M00048, complete in this genome):
Step 1: 5-Phospho-alpha-D-ribose 1-diphosphate + L-Glutamine <=> 5-Phosphoribosylamine. 5-Phosphoribosylamine + Diphosphate + L-Glutamate <=> L-Glutamine + 5-Phospho-alpha-D-ribose 1-diphosphate + H2O (R01072, EC 2.4.2.14). Catalysed by amidophosphoribosyltransferase: BXQ17_12535.
Step 2: 5-Phosphoribosylamine <=> 5'-Phosphoribosylglycinamide. ATP + 5-Phosphoribosylamine + Glycine <=> ADP + Orthophosphate + 5'-Phosphoribosylglycinamide (R04144, EC 6.3.4.13). Catalysed by phosphoribosylamine---glycine ligase: BXQ17_09105.
Step 3: 5'-Phosphoribosylglycinamide <=> 5'-Phosphoribosyl-N-formylglycinamide. 10-Formyltetrahydrofolate + 5'-Phosphoribosylglycinamide <=> Tetrahydrofolate + 5'-Phosphoribosyl-N-formylglycinamide (R04325, EC 2.1.2.2). Catalysed by phosphoribosylglycinamide formyltransferase 1: BXQ17_10355.
Step 4: 5'-Phosphoribosyl-N-formylglycinamide <=> 2-(Formamido)-N1-(5'-phosphoribosyl)acetamidine. ATP + 5'-Phosphoribosyl-N-formylglycinamide + L-Glutamine + H2O <=> ADP + Orthophosphate + 2-(Formamido)-N1-(5'-phosphoribosyl)acetamidine + L-Glutamate (R04463, EC 6.3.5.3). Catalysed by phosphoribosylformylglycinamidine synthase: BXQ17_02015.
Step 5: 2-(Formamido)-N1-(5'-phosphoribosyl)acetamidine <=> Aminoimidazole ribotide. ATP + 2-(Formamido)-N1-(5'-phosphoribosyl)acetamidine <=> ADP + Orthophosphate + Aminoimidazole ribotide (R04208, EC 6.3.3.1). Catalysed by phosphoribosylformylglycinamidine cyclo-ligase: BXQ17_13715.
Step 6: Aminoimidazole ribotide <=> 5-Carboxyamino-1-(5-phospho-D-ribosyl)imidazole. ATP + Aminoimidazole ribotide + HCO3- <=> ADP + Orthophosphate + 5-Carboxyamino-1-(5-phospho-D-ribosyl)imidazole (R07404, EC 6.3.4.18). Catalysed by 5-(carboxyamino)imidazole ribonucleotide synthase: BXQ17_13220.
Step 7: 5-Carboxyamino-1-(5-phospho-D-ribosyl)imidazole <=> 1-(5-Phospho-D-ribosyl)-5-amino-4-imidazolecarboxylate (R07405, EC 5.4.99.18). Catalysed by 5-(carboxyamino)imidazole ribonucleotide mutase: BXQ17_13215.
Step 8: 1-(5-Phospho-D-ribosyl)-5-amino-4-imidazolecarboxylate <=> 1-(5'-Phosphoribosyl)-5-amino-4-(N-succinocarboxamide)-imidazole. ATP + 1-(5-Phospho-D-ribosyl)-5-amino-4-imidazolecarboxylate + L-Aspartate <=> ADP + Orthophosphate + 1-(5'-Phosphoribosyl)-5-amino-4-(N-succinocarboxamide)-imidazole (R04591, EC 6.3.2.6). Catalysed by phosphoribosylaminoimidazole-succinocarboxamide synthase: BXQ17_01325.
Step 9: 1-(5'-Phosphoribosyl)-5-amino-4-(N-succinocarboxamide)-imidazole <=> 1-(5'-Phosphoribosyl)-5-amino-4-imidazolecarboxamide. 1-(5'-Phosphoribosyl)-5-amino-4-(N-succinocarboxamide)-imidazole <=> Fumarate + 1-(5'-Phosphoribosyl)-5-amino-4-imidazolecarboxamide (R04559, EC 4.3.2.2). Catalysed by adenylosuccinate lyase: BXQ17_04300.
Step 10: 1-(5'-Phosphoribosyl)-5-amino-4-imidazolecarboxamide <=> 1-(5'-Phosphoribosyl)-5-formamido-4-imidazolecarboxamide. 10-Formyltetrahydrofolate + 1-(5'-Phosphoribosyl)-5-amino-4-imidazolecarboxamide <=> Tetrahydrofolate + 1-(5'-Phosphoribosyl)-5-formamido-4-imidazolecarboxamide (R04560, EC 2.1.2.3). Catalysed by phosphoribosylaminoimidazolecarboxamide formyltransferase / IMP cyclohydrolase: BXQ17_08475.
Step 11: 1-(5'-Phosphoribosyl)-5-formamido-4-imidazolecarboxamide <=> IMP. IMP + H2O <=> 1-(5'-Phosphoribosyl)-5-formamido-4-imidazolecarboxamide (R01127, EC 3.5.4.10). Catalysed by phosphoribosylaminoimidazolecarboxamide formyltransferase / IMP cyclohydrolase: BXQ17_08475.

Heme biosynthesis, plants and bacteria, glutamate => heme (module M00121, complete in this genome):
Step 1: L-Glutamate <=> L-Glutamyl-tRNA(Glu). tRNA(Glu) + L-Glutamate + ATP <=> L-Glutamyl-tRNA(Glu) + Diphosphate + AMP (R05578, EC 6.1.1.17). Catalysed by glutamyl-tRNA synthetase: BXQ17_10785.
Step 2: L-Glutamyl-tRNA(Glu) <=> (S)-4-Amino-5-oxopentanoate. L-Glutamyl-tRNA(Glu) + NADPH + H+ <=> (S)-4-Amino-5-oxopentanoate + tRNA(Glu) + NADP+ (R04109, EC 1.2.1.70). Catalysed by glutamyl-tRNA reductase: BXQ17_00270.
Step 3: (S)-4-Amino-5-oxopentanoate <=> 5-Aminolevulinate. 5-Aminolevulinate <=> (S)-4-Amino-5-oxopentanoate (R02272, EC 5.4.3.8). Catalysed by glutamate-1-semialdehyde 2,1-aminomutase: BXQ17_00285.
Step 4: 5-Aminolevulinate <=> Porphobilinogen. 2 5-Aminolevulinate <=> Porphobilinogen + 2 H2O (R00036, EC 4.2.1.24). Catalysed by porphobilinogen synthase: BXQ17_00280.
Step 5: Porphobilinogen <=> Hydroxymethylbilane. 4 Porphobilinogen + H2O <=> Hydroxymethylbilane + 4 Ammonia (R00084, EC 2.5.1.61). Catalysed by hydroxymethylbilane synthase: BXQ17_00275.
Step 6: Hydroxymethylbilane <=> Uroporphyrinogen III. Hydroxymethylbilane <=> Uroporphyrinogen III + H2O (R03165, EC 4.2.1.75). Catalysed by uroporphyrinogen-III synthase: BXQ17_11350.
Step 7: Uroporphyrinogen III <=> Coproporphyrinogen III. Uroporphyrinogen III <=> Coproporphyrinogen III + 4 CO2 (R03197, EC 4.1.1.37). Catalysed by uroporphyrinogen decarboxylase: BXQ17_00290.
Step 8: Coproporphyrinogen III <=> Protoporphyrinogen IX. Coproporphyrinogen III + Oxygen <=> Protoporphyrinogen IX + 2 CO2 + 2 H2O (R03220, EC 1.3.3.3). Catalysed by coproporphyrinogen III oxidase: BXQ17_00310. Alternatively: Coproporphyrinogen III + 2 S-Adenosyl-L-methionine <=> Protoporphyrinogen IX + 2 CO2 + 2 L-Methionine + 2 5'-Deoxyadenosine (R06895, EC 1.3.98.3). Catalysed by oxygen-independent coproporphyrinogen III oxidase: BXQ17_07815.
Step 9: Protoporphyrinogen IX <=> Protoporphyrin. Protoporphyrinogen IX + 3 Acceptor <=> Protoporphyrin + 3 Reduced acceptor (R12605, EC 1.3.99.-). Catalysed by protoporphyrinogen IX oxidase: BXQ17_00250.
Step 10: Protoporphyrin <=> Heme. Protoporphyrin + Fe2+ <=> Heme + 2 H+ (R00310, EC 4.98.1.1). Catalysed by protoporphyrin/coproporphyrin ferrochelatase: BXQ17_00255.

Histidine biosynthesis, PRPP => histidine (module M00026, complete in this genome):
Step 1: 5-Phospho-alpha-D-ribose 1-diphosphate <=> 1-(5-Phospho-D-ribosyl)-ATP. 1-(5-Phospho-D-ribosyl)-ATP + Diphosphate <=> ATP + 5-Phospho-alpha-D-ribose 1-diphosphate (R01071, EC 2.4.2.17). Catalysed by ATP phosphoribosyltransferase: BXQ17_02815.
Step 2: 1-(5-Phospho-D-ribosyl)-ATP <=> Phosphoribosyl-AMP. 1-(5-Phospho-D-ribosyl)-ATP + H2O <=> Phosphoribosyl-AMP + Diphosphate (R04035, EC 3.6.1.31). Catalysed by phosphoribosyl-AMP cyclohydrolase / phosphoribosyl-ATP pyrophosphohydrolase: BXQ17_02855.
Step 3: Phosphoribosyl-AMP <=> 5-(5-Phospho-D-ribosylaminoformimino)-1-(5-phosphoribosyl)-imidazole-4-carboxamide. Phosphoribosyl-AMP + H2O <=> 5-(5-Phospho-D-ribosylaminoformimino)-1-(5-phosphoribosyl)-imidazole-4-carboxamide (R04037, EC 3.5.4.19). Catalysed by phosphoribosyl-AMP cyclohydrolase / phosphoribosyl-ATP pyrophosphohydrolase: BXQ17_02855.
Step 4: 5-(5-Phospho-D-ribosylaminoformimino)-1-(5-phosphoribosyl)-imidazole-4-carboxamide <=> N-(5'-Phospho-D-1'-ribulosylformimino)-5-amino-1-(5''-phospho-D-ribosyl)-4-imidazolecarboxamide (R04640, EC 5.3.1.16). Catalysed by phosphoribosylformimino-5-aminoimidazole carboxamide ribotide isomerase: BXQ17_02840.
Step 5: N-(5'-Phospho-D-1'-ribulosylformimino)-5-amino-1-(5''-phospho-D-ribosyl)-4-imidazolecarboxamide <=> D-erythro-1-(Imidazol-4-yl)glycerol 3-phosphate. N-(5'-Phospho-D-1'-ribulosylformimino)-5-amino-1-(5''-phospho-D-ribosyl)-4-imidazolecarboxamide + L-Glutamine <=> D-erythro-1-(Imidazol-4-yl)glycerol 3-phosphate + 1-(5'-Phosphoribosyl)-5-amino-4-imidazolecarboxamide + L-Glutamate (R04558, EC 4.3.2.10). Catalysed by imidazole glycerol-phosphate synthase subunit HisF: BXQ17_02845; imidazole glycerol-phosphate synthase subunit HisH: BXQ17_02835.
Step 6: D-erythro-1-(Imidazol-4-yl)glycerol 3-phosphate <=> 3-(Imidazol-4-yl)-2-oxopropyl phosphate. D-erythro-1-(Imidazol-4-yl)glycerol 3-phosphate <=> 3-(Imidazol-4-yl)-2-oxopropyl phosphate + H2O (R03457, EC 4.2.1.19). Catalysed by imidazoleglycerol-phosphate dehydratase / histidinol-phosphatase: BXQ17_02830.
Step 7: 3-(Imidazol-4-yl)-2-oxopropyl phosphate <=> L-Histidinol phosphate. L-Histidinol phosphate + 2-Oxoglutarate <=> 3-(Imidazol-4-yl)-2-oxopropyl phosphate + L-Glutamate (R03243, EC 2.6.1.9). Catalysed by histidinol-phosphate aminotransferase: BXQ17_02825, BXQ17_08515.
Step 8: L-Histidinol phosphate <=> L-Histidinol. L-Histidinol phosphate + H2O <=> L-Histidinol + Orthophosphate (R03013, EC 3.1.3.15). Catalysed by imidazoleglycerol-phosphate dehydratase / histidinol-phosphatase: BXQ17_02830.
Step 9: L-Histidinol <=> L-Histidinal. L-Histidinol + NAD+ <=> L-Histidinal + NADH + H+ (R03012, EC 1.1.1.23). Catalysed by histidinol dehydrogenase: BXQ17_02820.
Step 10: L-Histidinal <=> L-Histidine. L-Histidinal + H2O + NAD+ <=> L-Histidine + NADH + H+ (R01163, EC 1.1.1.23). Catalysed by histidinol dehydrogenase: BXQ17_02820.

Lysine biosynthesis, DAP aminotransferase pathway, aspartate => lysine (module M00527, complete in this genome):
Step 1: L-Aspartate <=> 4-Phospho-L-aspartate. ATP + L-Aspartate <=> ADP + 4-Phospho-L-aspartate (R00480, EC 2.7.2.4). Catalysed by aspartate kinase: BXQ17_12560; bifunctional aspartokinase / homoserine dehydrogenase 1: BXQ17_08710, BXQ17_13030.
Step 2: 4-Phospho-L-aspartate <=> L-Aspartate 4-semialdehyde. L-Aspartate 4-semialdehyde + Orthophosphate + NADP+ <=> 4-Phospho-L-aspartate + NADPH + H+ (R02291, EC 1.2.1.11). Catalysed by aspartate-semialdehyde dehydrogenase: BXQ17_09370.
Step 3: L-Aspartate 4-semialdehyde <=> (2S,4S)-4-Hydroxy-2,3,4,5-tetrahydrodipicolinate. L-Aspartate 4-semialdehyde + Pyruvate <=> (2S,4S)-4-Hydroxy-2,3,4,5-tetrahydrodipicolinate + H2O (R10147, EC 4.3.3.7). Catalysed by 4-hydroxy-tetrahydrodipicolinate synthase: BXQ17_01415.
Step 4: (2S,4S)-4-Hydroxy-2,3,4,5-tetrahydrodipicolinate <=> 2,3,4,5-Tetrahydrodipicolinate. 2,3,4,5-Tetrahydrodipicolinate + NAD+ + H2O <=> (2S,4S)-4-Hydroxy-2,3,4,5-tetrahydrodipicolinate + NADH + H+ (R04198, EC 1.17.1.8). Catalysed by 4-hydroxy-tetrahydrodipicolinate reductase: BXQ17_00780. Alternatively: 2,3,4,5-Tetrahydrodipicolinate + NADP+ + H2O <=> (2S,4S)-4-Hydroxy-2,3,4,5-tetrahydrodipicolinate + NADPH + H+ (R04199, EC 1.17.1.8). Catalysed by 4-hydroxy-tetrahydrodipicolinate reductase: BXQ17_00780.
Step 5: 2,3,4,5-Tetrahydrodipicolinate <=> LL-2,6-Diaminoheptanedioate. LL-2,6-Diaminoheptanedioate + 2-Oxoglutarate <=> 2,3,4,5-Tetrahydrodipicolinate + L-Glutamate + H2O (R07613, EC 2.6.1.83). Catalysed by LL-diaminopimelate aminotransferase: BXQ17_12635.
Step 6: LL-2,6-Diaminoheptanedioate <=> meso-2,6-Diaminoheptanedioate (R02735, EC 5.1.1.7). Catalysed by diaminopimelate epimerase: BXQ17_05650.
Step 7: meso-2,6-Diaminoheptanedioate <=> L-Lysine. meso-2,6-Diaminoheptanedioate <=> L-Lysine + CO2 (R00451, EC 4.1.1.20). Catalysed by diaminopimelate decarboxylase: BXQ17_02170.

Gluconeogenesis, oxaloacetate => fructose-6P (module M00003, complete in this genome):
Step 1: Oxaloacetate <=> Phosphoenolpyruvate. ATP + Oxaloacetate <=> ADP + Phosphoenolpyruvate + CO2 (R00341, EC 4.1.1.49). Catalysed by phosphoenolpyruvate carboxykinase (ATP): BXQ17_13435.
Step 2: Phosphoenolpyruvate <=> 2-Phospho-D-glycerate. 2-Phospho-D-glycerate <=> Phosphoenolpyruvate + H2O (R00658, EC 4.2.1.11). Catalysed by enolase 1/2/3: BXQ17_06345.
Step 3: 2-Phospho-D-glycerate <=> 3-Phospho-D-glycerate (R01518, EC 5.4.2.12). Catalysed by 2,3-bisphosphoglycerate-independent phosphoglycerate mutase: BXQ17_08310.
Step 4: 3-Phospho-D-glycerate <=> 3-Phospho-D-glyceroyl phosphate. ATP + 3-Phospho-D-glycerate <=> ADP + 3-Phospho-D-glyceroyl phosphate (R01512, EC 2.7.2.3). Catalysed by phosphoglycerate kinase: BXQ17_09435.
Step 5: 3-Phospho-D-glyceroyl phosphate <=> D-Glyceraldehyde 3-phosphate. D-Glyceraldehyde 3-phosphate + Orthophosphate + NAD+ <=> 3-Phospho-D-glyceroyl phosphate + NADH + H+ (R01061, EC 1.2.1.12). Catalysed by glyceraldehyde 3-phosphate dehydrogenase (phosphorylating): BXQ17_00380, BXQ17_05640.
Step 6: D-Glyceraldehyde 3-phosphate <=> Glycerone phosphate (R01015, EC 5.3.1.1). Catalysed by triosephosphate isomerase (TIM): BXQ17_13660.
Step 7: Glycerone phosphate + D-Glyceraldehyde 3-phosphate <=> D-Fructose 1,6-bisphosphate. D-Fructose 1,6-bisphosphate <=> Glycerone phosphate + D-Glyceraldehyde 3-phosphate (R01068, EC 4.1.2.13). Catalysed by fructose-bisphosphate aldolase, class II: BXQ17_08395.
Step 8: D-Fructose 1,6-bisphosphate <=> D-Fructose 6-phosphate. D-Fructose 1,6-bisphosphate + H2O <=> D-Fructose 6-phosphate + Orthophosphate (R00762, EC 3.1.3.11). Catalysed by fructose-1,6-bisphosphatase I: BXQ17_12550.

NAD biosynthesis, tryptophan => quinolinate => NAD (module M00912, complete in this genome):
Step 1: L-Tryptophan <=> L-Formylkynurenine. L-Tryptophan + Oxygen <=> L-Formylkynurenine (R00678, EC 1.13.11.11). Catalysed by tryptophan 2,3-dioxygenase: BXQ17_09520.
Step 2: L-Formylkynurenine <=> L-Kynurenine. L-Formylkynurenine + H2O <=> Formate + L-Kynurenine (R01959, EC 3.5.1.9). Catalysed by arylformamidase: BXQ17_07495.
Step 3: L-Kynurenine <=> 3-Hydroxy-L-kynurenine. L-Kynurenine + Oxygen + NADPH + H+ <=> 3-Hydroxy-L-kynurenine + NADP+ + H2O (R01960, EC 1.14.13.9). Catalysed by kynurenine 3-monooxygenase: BXQ17_06220.
Step 4: 3-Hydroxy-L-kynurenine <=> 3-Hydroxyanthranilate. 3-Hydroxy-L-kynurenine + H2O <=> 3-Hydroxyanthranilate + L-Alanine (R02668, EC 3.7.1.3). Catalysed by kynureninase: BXQ17_06230.
Step 5: 3-Hydroxyanthranilate <=> 2-Amino-3-carboxymuconate semialdehyde. 3-Hydroxyanthranilate + Oxygen <=> 2-Amino-3-carboxymuconate semialdehyde (R02665, EC 1.13.11.6). Catalysed by 3-hydroxyanthranilate 3,4-dioxygenase: BXQ17_06185.
Step 6: 2-Amino-3-carboxymuconate semialdehyde <=> Quinolinate. Quinolinate + H2O <=> 2-Amino-3-carboxymuconate semialdehyde (R04293). Non-enzymatic.
